Clostridium_sp_M62 (aitorres2/Analysis-of-Metabolic-Interactions-in-a-Synthetic-Consortium-Including-Butyrogenic-Gut-Microbes): thiazole component of thiamine diphosphate biosynthesis II
Organism: an organism or community that the file does not name
3 reactions and 3 genes.

1. 1-Deoxy-D-xylulose-5-phosphate pyruvate-lyase (carboxylating) (rxn03909_c0), EC 2.2.1.7, 4.1.3.37
   H+ + Pyruvate + Glyceraldehyde3-phosphate → CO2 + 1-deoxy-D-xylulose5-phosphate  (cytosol)
   Genes: contig_36_149769_147898

2. RXN-9787 (rxn25837_c0), EC 2.8.1.7
   L-Cysteine + a [ThiI sulfur-carrier protein]-L-cysteine → L-Alanine + a ThiI persulfide  (cytosol)
   Genes: contig_12_475443_474268 or contig_29_160601_159465

3. RXN-9788 (rxn25838_c0), EC 2.8.1.7
   2 Reducedferredoxin + a ThiI persulfide + Adenylated-ThiS-Proteins → AMP + 2 Oxidizedferredoxin + a [ThiI sulfur-carrier protein]-L-cysteine + C-terminal Gly-NH-CH(2)-C(O)SH residue  (cytosol)
   Genes: contig_12_475443_474268 or contig_29_160601_159465